AGORA2 Escherichia coli EPECa12: Fluorobenzoate degradation
Organism: Escherichia coli EPECa12
3 reactions and 1 gene.

reaction | equation | compartment | EC | gene rule | PMID
3FCHDCOR: 3-fluorocyclohexadiene-cis,cis-1,2-diol-1-carboxylate:NAD+oxidoreductase (decarboxylating) | 3-Fluorocyclohexadiene-cis,cis-1,2-diol-1-carboxylate + Nicotinamide adenine dinucleotide -> 3-Fluorocatechol + Carbon dioxide + Nicotinamide adenine dinucleotide - reduced | cytosol | - | WP_000347664.1 | -
4FCHDCOR: 4-fluorocyclohexadiene-cis,cis-1,2-diol-1-carboxylate:NAD+oxidoreductase (decarboxylating) | 4-Fluorocyclohexadiene-cis,cis-1,2-diol-1-carboxylate + Nicotinamide adenine dinucleotide <-> 4-Fluorocatechol + Carbon dioxide + Nicotinamide adenine dinucleotide - reduced | cytosol | - | WP_000347664.1 | -
5FCHDCOR: 5-Fluorocyclohexadiene-cis,cis-1,2-diol-1-carboxylate:NAD+oxidoreductase (decarboxylating) | 5-Fluorocyclohexadiene-cis,cis-1,2-diol-1-carboxylate + Nicotinamide adenine dinucleotide <-> 4-Fluorocatechol + Carbon dioxide + Nicotinamide adenine dinucleotide - reduced | cytosol | - | WP_000347664.1 | -